Lactobacillus plantarum strain FlyG11.1.6 (Tjmoutinho/Lactobacillus): Glyoxylate and dicarboxylate metabolism
Organism: Lactiplantibacillus plantarum
8 reactions and 7 genes.
The model file names no subsystems; reactions are grouped by the subsystem or pathway that their identifiers have in BiGG, VMH, KEGG or MetaCyc, so a group may be only a fragment of its pathway.

1. (R)-Glycerate:NAD+ oxidoreductase (rxn01280_c), EC 1.1.1.60
   NAD + Glycerate <=> NADH + H+ + Tartronate semialdehyde  (cytosol)
   Genes: 1590_._613_._peg_._1832 or 1590_._613_._peg_._1832

2. (R)-Glycerate:NADP+ oxidoreductase (rxn01281_c), EC 1.1.1.60
   NADP + Glycerate <=> NADPH + H+ + Tartronate semialdehyde  (cytosol)
   Genes: 1590_._613_._peg_._1832 or 1590_._613_._peg_._1832

3. (R,R)-tartrate hydro-lyase (oxaloacetate-forming) (rxn00245_c), EC 4.2.1.32
   Tartrate => H2O + Oxaloacetate  (cytosol)
   Genes: 1590_._613_._peg_._1319 or 1590_._613_._peg_._1320

4. Glycolate:NADP+ oxidoreductase (rxn00324_c), EC 1.1.1.26, 1.1.1.79
   NADP + Glycolate <=> NADPH + Glyoxalate + H+  (cytosol)
   Genes: 1590_._613_._peg_._624 and 1590_._613_._peg_._624

5. Glycolate:NAD+ oxidoreductase (rxn00512_c), EC 1.1.1.26, 1.1.1.29, 1.1.99.14
   NAD + Glycolate <=> NADH + Glyoxalate + H+  (cytosol)
   Genes: (1590_._613_._peg_._624 and 1590_._613_._peg_._624) or 1590_._613_._peg_._624

6. 4-hydroxy-2-oxoglutarate glyoxylate-lyase (pyruvate-forming) (rxn00328_c), EC 4.1.3.16, 4.1.3.42
   4-Hydroxy-2-oxoglutarate <=> Pyruvate + Glyoxalate  (cytosol)
   Genes: (1590_._613_._peg_._1077 and 1590_._613_._peg_._1077) or 1590_._613_._peg_._1077

7. glycine synthase (rxn00908_c), EC 1.4.4.2, 1.8.1.4, 2.1.2.10
   NAD + Glycine + Tetrahydrofolate <=> NADH + CO2 + NH3 + 5-10-Methylenetetrahydrofolate  (cytosol)
   Genes: 1590_._613_._peg_._3134

8. hydroxypyruvate carboxy-lyase (glycolaldehyde-forming) (rxn01014_c), EC 4.1.1.40
   H+ + Hydroxypyruvate <=> CO2 + Glycolaldehyde  (cytosol)
   Genes: 1590_._613_._peg_._3357

Genes: 1590_._613_._peg_._1832, 1590_._613_._peg_._1319, 1590_._613_._peg_._1320, 1590_._613_._peg_._624, 1590_._613_._peg_._3134, 1590_._613_._peg_._1077, 1590_._613_._peg_._3357